One subsystem of Achromobacter xylosoxidans JMCD_G1432 (cristalzucsd/Achromobacter_xylosoxidans), a genome-scale metabolic model of Achromobacter xylosoxidans: 11 reactions and 23 genes.
The model file names no subsystems; reactions are grouped by the subsystem or pathway that their identifiers have in BiGG, VMH, KEGG or MetaCyc, so a group may be only a fragment of its pathway.

- Fumarate + 2-Demethylmenaquinol 8 -> 2-Demethylmenaquinone 8 + Succinate in the cytoplasm. Fumarate reductase (EC 1.3.99.1), encoded by fig|222.466.peg.344 or fig|222.466.peg.1540 or fig|222.466.peg.1540.
- ATP + Succinate + CoA <-> ADP + Phosphate + Succinyl-CoA in the cytoplasm. Succinyl-CoA synthetase (ADP-forming) (EC 6.2.1.5), encoded by fig|222.466.peg.6388 and fig|222.466.peg.6386.
- Fumarate + H2O <-> L-Malate in the cytoplasm. Fumarase (EC 4.2.1.2), encoded by fig|222.466.peg.7340 or fig|222.466.peg.7340 or fig|222.466.peg.7340.
- NAD+ + L-Malate <-> H+ + Oxaloacetate + NADH in the cytoplasm. Malate dehydrogenase (EC 1.1.1.37, 1.1.1.299), encoded by fig|222.466.peg.426 or fig|222.466.peg.6677 or fig|222.466.peg.6171 or fig|222.466.peg.3731.
- Acetyl-CoA + H2O + Oxaloacetate -> H+ + Citrate + CoA in the cytoplasm. Citrate synthase (EC 2.3.3.16, 2.3.3.1, 2.3.3.3), encoded by fig|222.466.peg.6668.
- Citrate <-> H2O + Cis-Aconitate in the cytoplasm. Aconitase (half-reaction A, Citrate hydro-lyase) (EC 4.2.1.3), encoded by fig|222.466.peg.3296 or fig|222.466.peg.2741 or fig|222.466.peg.2312.
- H2O + Cis-Aconitate <-> Isocitrate in the cytoplasm. Aconitase (half-reaction B, Isocitrate hydro-lyase) (EC 4.2.1.3), encoded by fig|222.466.peg.3296 or fig|222.466.peg.2741 or fig|222.466.peg.2312.
- NADP+ + Isocitrate <-> 2-Oxoglutarate + NADPH + CO2 in the cytoplasm. Isocitrate dehydrogenase (NADP) (EC 1.1.1.42), encoded by fig|222.466.peg.4811 or fig|222.466.peg.7107.
- 2-Oxoglutarate + NAD+ + CoA -> NADH + CO2 + Succinyl-CoA in the cytoplasm. 2-Oxogluterate dehydrogenase (EC 1.2.1.52, 2.3.1.61, 1.8.1.4, 1.2.4.2), encoded by fig|222.466.peg.6654 or fig|222.466.peg.6653 or (fig|222.466.peg.6652 and fig|222.466.peg.5578 and fig|222.466.peg.5508 and fig|222.466.peg.5232 and fig|222.466.peg.1580).
- L-Malate + Ubiquinone-8 -> Ubiquinol-8 + Oxaloacetate in the cytoplasm. Malate dehydrogenase (ubiquinone 8 as acceptor), encoded by fig|222.466.peg.4894.
- O2 + L-Malate -> Hydrogen peroxide + Oxaloacetate in the cytoplasm. Malate oxidase (EC 1.1.5.4), encoded by fig|222.466.peg.4894.

Genes: fig|222.466.peg.6668, fig|222.466.peg.4811, fig|222.466.peg.7107, fig|222.466.peg.344, fig|222.466.peg.1540, fig|222.466.peg.426, fig|222.466.peg.6677, fig|222.466.peg.6171, fig|222.466.peg.3731, fig|222.466.peg.7340, fig|222.466.peg.6654, fig|222.466.peg.6653, fig|222.466.peg.6652, fig|222.466.peg.5578, fig|222.466.peg.5508, fig|222.466.peg.5232, fig|222.466.peg.1580, fig|222.466.peg.4894, fig|222.466.peg.6388, fig|222.466.peg.6386, fig|222.466.peg.3296, fig|222.466.peg.2741, fig|222.466.peg.2312

Subsystem: Citric Acid Cycle